One subsystem of agita_genomic (mishakula-group/Dechloromonas_agitata_GSM), a genome-scale metabolic model of an organism or community that the file does not name: 13 reactions and 13 genes.
The model file names no subsystems; reactions are grouped by the subsystem or pathway that their identifiers have in BiGG, VMH, KEGG or MetaCyc, so a group may be only a fragment of its pathway.

1. 1-(5-phospho-D-ribosyl)-ATP:diphosphate phospho-alpha-D-ribosyl-transferase, EC 2.4.2.17
   ATP-c0 + PRPP-c0 → H+-c0 + PPi-c0 + Phosphoribosyl-ATP-c0  (cytosol)
   Genes: NZ_KI912532_1_1774743_1775381
   KEGG R01071; MetaNetX MNXR96132

2. L-Histidinol:NAD+ oxidoreductase, EC 1.1.1.23
   L-Histidinol-c0 + NAD-c0 ⇌ L-Histidinal + H+-c0 + NADH-c0  (cytosol)
   Genes: NZ_KI912532_1_1775395_1776690
   KEGG R03012; MetaNetX MNXR107887

3. L-Histidinal:NAD+ oxidoreductase, EC 1.1.1.23
   L-Histidinal + H2O-c0 + NAD-c0 → 2 H+-c0 + L-Histidine-c0 + NADH-c0  (cytosol)
   Genes: NZ_KI912532_1_1775395_1776690
   KEGG R01163; MetaNetX MNXR106847

4. R04558, EC 4.3.2.10
   AICAR-c0 + D-erythro-imidazol-glycerol-phosphate-c0 + L-Glutamate-c0 + 2 H+-c0 ⇌ L-Glutamine-c0 + phosphoribulosylformimino-AICAR-phosphate-c0  (cytosol)
   Genes: NZ_KI912532_1_1779563_1780186 and NZ_KI912532_1_1780976_1781731
   KEGG R04558; MetaNetX MNXR100811

5. N-(5'-Phospho-D-ribosylformimino)-5-amino-1- (5''-phospho-D-ribosyl)-4-imidazolecarboxamide ketol-isomerase, EC 5.3.1.16
   H+-c0 + phosphoribosylformiminoaicar-phosphate-c0 ⇌ phosphoribulosylformimino-AICAR-phosphate-c0  (cytosol)
   Genes: NZ_KI912532_1_1780224_1780973
   KEGG R04640; MetaNetX MNXR103169

6. 3-Methylimidazole acetaldehyde:NAD+ oxidoreductase, EC 1.2.1.5
   Methylimidazoleacetaldehyde + H2O-c0 + NAD-c0 ⇌ Methylimidazoleacetate + 2 H+-c0 + NADH-c0  (cytosol)
   Genes: NZ_KI912532_1_1338042_1336594 or NZ_KI912532_1_1972421_1970919
   KEGG R04996; MetaNetX MNXR109276

7. Nalpha-(beta-alanyl)-L-histidine hydrolase, EC 3.4.13.18
   Carnosine + H2O-c0 ⇌ beta-Alanine-c0 + L-Histidine-c0  (cytosol)
   Genes: NZ_KI912532_1_2873919_2872486
   KEGG R01166; MetaNetX MNXR106849

8. Phosphoribosyl-ATP pyrophosphohydrolase, EC 3.6.1.31
   H2O-c0 + Phosphoribosyl-ATP-c0 → 2 H+-c0 + PPi-c0 + Phosphoribosyl-AMP-c0  (cytosol)
   KEGG R04035; MetaNetX MNXR103155

9. 1-(5-phospho-D-ribosyl)-AMP 1,6-hydrolase, EC 3.5.4.19
   H2O-c0 + Phosphoribosyl-AMP-c0 ⇌ phosphoribosylformiminoaicar-phosphate-c0  (cytosol)
   Genes: NZ_KI912532_1_1781734_1782129
   KEGG R04037; MetaNetX MNXR103154

10. 5-Amino-2-oxopentanoate:2-oxoglutarate aminotransferase, EC 2.6.1.9
   2-Oxoglutarate-c0 + L-histidinol-phosphate-c0 ⇌ L-Glutamate-c0 + imidazole acetol-phosphate-c0  (cytosol)
   Genes: NZ_KI912532_1_1778870_1777818 or NZ_KI912532_1_3331582_3330539
   KEGG R03243; MetaNetX MNXR95852

11. D-erythro-1-(Imidazol-4-yl)glycerol 3-phosphate hydro-lyase, EC 4.2.1.19
   D-erythro-imidazol-glycerol-phosphate-c0 → H2O-c0 + imidazole acetol-phosphate-c0  (cytosol)
   Genes: NZ_KI912532_1_1778952_1779533
   KEGG R03457; MetaNetX MNXR100813

12. L-Histidinol:NAD+ oxidoreductase, EC 1.1.1.23
   H2O-c0 + L-Histidinol-c0 + 2 NAD-c0 → 3 H+-c0 + L-Histidine-c0 + 2 NADH-c0  (cytosol)
   Genes: NZ_KI912532_1_1775395_1776690
   KEGG R01158; MetaNetX MNXR100587

13. L-Histidinol-phosphate phosphohydrolase, EC 3.1.3.15
   H2O-c0 + L-histidinol-phosphate-c0 → L-Histidinol-c0 + Phosphate-c0  (cytosol)
   Genes: NZ_KI912532_1_3525582_3526247
   KEGG R03013; MetaNetX MNXR100642

Subsystem: Histidine metabolism